Drug metabolism in Bacillus cereus HuA4 10
Subsystem of AGORA2 Bacillus cereus HuA4 10, a genome-scale metabolic model of Bacillus cereus HuA4 10, version 2.01. It holds 8 reactions and 9 genes.

- 5-Aminosalicylic Acid (Mesalamine) + Acetyl-CoA → N-Acetyl-5-Aminosalicylic Acid + CoA in the cytosol. 5-aminosalicylic acid acetylation, encoded by 1053206.3.2105_48.peg or 1053206.3.2939_48.peg.
- O2 [extracellular space] + R788 (Fostamatinib) [extracellular space] → CO2 [extracellular space] + H+ [cytosol] + phosphate [cytosol] + R406 [extracellular space]. Glycerone Phosphate Phosphohydrolase (Fostamatinib), encoded by 1053206.3.1194.peg or 1053206.3.2270.peg.
- Chloramphenicol + H+ + NADPH ⇌ H2O + NADP+ + Nitrosochloramphenicol in the cytosol. Chloramphenicol Microbiota nitroreduction, encoded by 1053206.3.2507.peg.
- Clonazepam + 3 H+ + 3 NADPH ⇌ 7-Aminoclonazepam + 2 H2O + 3 NADP+ in the cytosol. Clonazepam Microbiota nitroreduction, encoded by 1053206.3.2507.peg.
- Gemcitabine + H2O + H+ → 2,2-Difluorodeoxyuridine + Ammonium in the cytosol. Cytidine Deaminase (Gemcitabine), encoded by 1053206.3.1239.peg or 1053206.3.2708.peg or 1053206.3.3686.peg.
- 5-Fluorocytosine + H2O + H+ → 5-Fluorouracil + Ammonium in the cytosol. Cytosine Deaminase (5-Fluorocytosine), encoded by 1053206.3.1012.peg.
- Acetyl-CoA + Isoniazid ⇌ N-Acetylisoniazid + CoA in the cytosol. 5-aminosalicylic acid acetylation, encoded by 1053206.3.2105_48.peg or 1053206.3.2939_48.peg.
- 3 H+ + 3 NADPH + Nitrazepam, Benzalin, Neozepam ⇌ 7-Amino Nitrozepam + 2 H2O + 3 NADP+ in the cytosol. Nitrazepam Microbiota nitroreduction, encoded by 1053206.3.2507.peg.